A KEGG organism pathway
Organism: Streptococcus pyogenes MGAS8232 (serotype M18) (Prokaryotes > Bacteria > Bacilli > Streptococcus)
Genes are placed on KEGG's reference pathway by orthology. The organism may not use every step.

[Reaction sequence 1]
1) Phosphoenolpyruvate + D-Erythrose 4-phosphate <=> 2-Dehydro-3-deoxy-D-arabino-heptonate 7-phosphate. Phosphoenolpyruvate + D-Erythrose 4-phosphate + H2O <=> 2-Dehydro-3-deoxy-D-arabino-heptonate 7-phosphate + Orthophosphate (R01826, EC 2.5.1.54). Catalysed by 3-deoxy-7-phosphoheptulonate synthase: aroA (spyM18_1585).
2) 2-Dehydro-3-deoxy-D-arabino-heptonate 7-phosphate <=> 3-Dehydroquinate. 2-Dehydro-3-deoxy-D-arabino-heptonate 7-phosphate <=> 3-Dehydroquinate + Orthophosphate (R03083, EC 4.2.3.4). Catalysed by 3-dehydroquinate synthase: aroB (spyM18_1586).
3) 3-Dehydroquinate <=> 3-Dehydroshikimate. 3-Dehydroquinate <=> 3-Dehydroshikimate + H2O (R03084, EC 4.2.1.10). Catalysed by 3-dehydroquinate dehydratase I: aroD (spyM18_0871).
4) 3-Dehydroshikimate <=> Shikimate. Shikimate + NADP+ <=> 3-Dehydroshikimate + NADPH + H+ (R02413, EC 1.1.1.25). Catalysed by shikimate dehydrogenase: aroD (spyM18_0600).
5) Shikimate <=> Shikimate 3-phosphate. ATP + Shikimate <=> ADP + Shikimate 3-phosphate (R02412, EC 2.7.1.71). Catalysed by shikimate kinase: aroK (spyM18_1363).
6) Shikimate 3-phosphate <=> 5-O-(1-Carboxyvinyl)-3-phosphoshikimate. Phosphoenolpyruvate + Shikimate 3-phosphate <=> Orthophosphate + 5-O-(1-Carboxyvinyl)-3-phosphoshikimate (R03460, EC 2.5.1.19). Catalysed by 3-phosphoshikimate 1-carboxyvinyltransferase: aroA (spyM18_1364).
7) 5-O-(1-Carboxyvinyl)-3-phosphoshikimate <=> Chorismate. 5-O-(1-Carboxyvinyl)-3-phosphoshikimate <=> Chorismate + Orthophosphate (R01714, EC 4.2.3.5). Catalysed by chorismate synthase: aroC (spyM18_0872).

[Reaction sequence 2]
1) D-Glucose 1-phosphate <=> dTDP-glucose. dTTP + D-Glucose 1-phosphate <=> Diphosphate + dTDP-glucose (R02328, EC 2.7.7.24). Catalysed by glucose-1-phosphate thymidylyltransferase: cpsFO (spyM18_0990).
2) dTDP-glucose <=> dTDP-4-oxo-6-deoxy-D-glucose. dTDP-glucose <=> dTDP-4-oxo-6-deoxy-D-glucose + H2O (R06513, EC 4.2.1.46). Catalysed by dTDP-glucose 4,6-dehydratase: cpsFQ (spyM18_0993).
3) dTDP-4-oxo-6-deoxy-D-glucose <=> dTDP-4-dehydro-beta-L-rhamnose (R06514, EC 5.1.3.13). Catalysed by dTDP-4-dehydrorhamnose 3,5-epimerase: cpsFP (spyM18_0992).
4) dTDP-4-dehydro-beta-L-rhamnose <=> dTDP-L-rhamnose. dTDP-L-rhamnose + NADP+ <=> dTDP-4-dehydro-beta-L-rhamnose + NADPH + H+ (R02777, EC 1.1.1.133). Catalysed by dTDP-4-dehydrorhamnose reductase: spyM18_0843.

[Reaction sequence 3]
1) Dimethylallyl diphosphate + Isopentenyl diphosphate <=> Geranyl diphosphate. Dimethylallyl diphosphate + Isopentenyl diphosphate <=> Diphosphate + Geranyl diphosphate (R01658, EC 2.5.1.1). Catalysed by geranylgeranyl diphosphate synthase, type II: ispA (spyM18_1516).
2) Geranyl diphosphate + Isopentenyl diphosphate <=> trans,trans-Farnesyl diphosphate. Geranyl diphosphate + Isopentenyl diphosphate <=> Diphosphate + trans,trans-Farnesyl diphosphate (R02003, EC 2.5.1.10). Catalysed by geranylgeranyl diphosphate synthase, type II: ispA.
3) trans,trans-Farnesyl diphosphate + Isopentenyl diphosphate <=> Geranylgeranyl diphosphate. trans,trans-Farnesyl diphosphate + Isopentenyl diphosphate <=> Diphosphate + Geranylgeranyl diphosphate (R02061, EC 2.5.1.29). Catalysed by geranylgeranyl diphosphate synthase, type II: ispA.

[Reaction sequence 4]
1) L-Serine <=> O-Acetyl-L-serine. L-Serine + Acetyl-CoA <=> O-Acetyl-L-serine + CoA (R00586, EC 2.3.1.30). Catalysed by serine O-acetyltransferase: spyM18_2012.
2) O-Acetyl-L-serine + Hydrogen sulfide <=> L-Cysteine. O-Acetyl-L-serine + Hydrogen sulfide <=> L-Cysteine + Acetate (R00897, EC 2.5.1.47). Catalysed by cysteine synthase: cysK (spyM18_1627).

[Reaction sequence 5 (genes listed for only part of it)]
1) Acetyl-CoA <=> Acetoacetyl-CoA. 2 Acetyl-CoA <=> CoA + Acetoacetyl-CoA (R00238, EC 2.3.1.9). Catalysed by acetyl-CoA C-acetyltransferase: spyM18_0136, spyM18_0590, atoB (spyM18_1645).
2) Acetoacetyl-CoA + Acetyl-CoA <=> (S)-3-Hydroxy-3-methylglutaryl-CoA. (S)-3-Hydroxy-3-methylglutaryl-CoA + CoA <=> Acetyl-CoA + H2O + Acetoacetyl-CoA (R01978, EC 2.3.3.10). Catalysed by hydroxymethylglutaryl-CoA synthase: mvaS2 (spyM18_0942).
3) (S)-3-Hydroxy-3-methylglutaryl-CoA <=> (R)-Mevalonate. Reaction R02082. No gene is listed for this step.
4) (R)-Mevalonate <=> (R)-5-Phosphomevalonate. ATP + (R)-Mevalonate <=> ADP + (R)-5-Phosphomevalonate (R02245, EC 2.7.1.36). Catalysed by mevalonate kinase: mvaK1 (spyM18_0937).
5) (R)-5-Phosphomevalonate <=> (R)-5-Diphosphomevalonate. ATP + (R)-5-Phosphomevalonate <=> ADP + (R)-5-Diphosphomevalonate (R03245, EC 2.7.4.2). Catalysed by phosphomevalonate kinase: spyM18_0939.
6) (R)-5-Diphosphomevalonate <=> Isopentenyl diphosphate. ATP + (R)-5-Diphosphomevalonate <=> ADP + Orthophosphate + Isopentenyl diphosphate + CO2 (R01121, EC 4.1.1.33). Catalysed by diphosphomevalonate decarboxylase: mvd (spyM18_0938).
7) Isopentenyl diphosphate <=> Dimethylallyl diphosphate (R01123, EC 5.3.3.2). Catalysed by isopentenyl-diphosphate Delta-isomerase: spyM18_0940.

[Reaction sequence 6 (genes listed for only part of it)]
1) Ammonia <=> L-Glutamine. ATP + L-Glutamate + Ammonia <=> ADP + Orthophosphate + L-Glutamine (R00253, EC 6.3.1.2). Catalysed by glutamine synthetase: glnA (spyM18_1942).
2) L-Glutamine <=> Carbamoyl phosphate. 2 ATP + L-Glutamine + HCO3- + H2O <=> 2 ADP + Orthophosphate + L-Glutamate + Carbamoyl phosphate (R00575, EC 6.3.5.5). Catalysed by carbamoyl-phosphate synthase large subunit: carB (spyM18_0895); carbamoyl-phosphate synthase small subunit: carA (spyM18_0893).
3) Carbamoyl phosphate <=> L-Citrulline. Carbamoyl phosphate + L-Ornithine <=> Orthophosphate + L-Citrulline (R01398, EC 2.1.3.3). Catalysed by ornithine carbamoyltransferase: arcB (spyM18_1562).
4) L-Citrulline <=> N-(L-Arginino)succinate. Reaction R01954. No gene is listed for this step.
5) N-(L-Arginino)succinate <=> L-Arginine. Reaction R01086. No gene is listed for this step.
6) L-Arginine <=> CO2 + Ammonia. Reaction R13308. No gene is listed for this step.

[Further reactions]
  (S)-3-Hydroxy-3-methylglutaryl-CoA <=> (R)-Mevalonate. (R)-Mevalonate + CoA + 2 NAD+ <=> (S)-3-Hydroxy-3-methylglutaryl-CoA + 2 NADH + 2 H+ (R02081, EC 1.1.1.88). Catalysed by hydroxymethylglutaryl-CoA reductase: mvaS1 (spyM18_0941).
  3-Methyl-2-oxobutanoic acid <=> L-Valine. L-Valine + 2-Oxoglutarate <=> 3-Methyl-2-oxobutanoic acid + L-Glutamate (R01214, EC 2.6.1.42). Catalysed by branched-chain amino acid aminotransferase: ilvE (spyM18_0969).
  (S)-3-Methyl-2-oxopentanoic acid <=> L-Isoleucine. L-Isoleucine + 2-Oxoglutarate <=> (S)-3-Methyl-2-oxopentanoic acid + L-Glutamate (R02199, EC 2.6.1.42). Catalysed by branched-chain amino acid aminotransferase: ilvE.
  Glycine <=> L-Serine. 5,10-Methylenetetrahydrofolate + Glycine + H2O <=> Tetrahydrofolate + L-Serine (R00945, EC 2.1.2.1). Catalysed by glycine hydroxymethyltransferase: glyA (spyM18_1105).
  Glycine <=> Ammonia. Glycine + Tetrahydrofolate + NAD+ <=> 5,10-Methylenetetrahydrofolate + Ammonia + CO2 + NADH + H+ (R01221, EC 1.4.1.27). Catalysed by dihydrolipoyl dehydrogenase: acoL (spyM18_1013).
  5-Amino-6-(5'-phospho-D-ribitylamino)uracil <=> 5-Amino-6-(1-D-ribitylamino)uracil. 5-Amino-6-(5'-phospho-D-ribitylamino)uracil + H2O <=> 5-Amino-6-(1-D-ribitylamino)uracil + Orthophosphate (R07280, EC 3.1.3.104). Catalysed by 5-amino-6-(5-phospho-D-ribitylamino)uracil phosphatase: spyM18_1809.
  Riboflavin <=> FMN. ATP + Riboflavin <=> ADP + FMN (R00549, EC 2.7.1.26). Catalysed by riboflavin kinase / FMN adenylyltransferase: spyM18_1199.
  FMN <=> FAD. ATP + FMN <=> Diphosphate + FAD (R00161, EC 2.7.7.2). Catalysed by riboflavin kinase / FMN adenylyltransferase: spyM18_1199.
  D-Fructose 6-phosphate <=> D-Mannose 6-phosphate. D-Mannose 6-phosphate <=> D-Fructose 6-phosphate (R00772, EC 5.3.1.8). Catalysed by mannose-6-phosphate isomerase: manA (spyM18_1876).
  D-Mannose 6-phosphate <=> D-Mannose 1-phosphate (R01818, EC 5.4.2.8). Catalysed by phosphomannomutase: spyM18_1521.
  Anthraniloyl-CoA <=> 2-Methylquinolin-4-ol. Anthraniloyl-CoA + 2 Malonyl-CoA <=> 2-Methylquinolin-4-ol + 3 CO2 + 3 CoA (R12049, EC 2.3.1.-). Catalysed by acyl carrier protein: acp (spyM18_0024), spyM18_1825.
  L-Methionine <=> S-Adenosyl-L-methionine. Orthophosphate + Diphosphate + S-Adenosyl-L-methionine <=> ATP + L-Methionine + H2O (R00177, EC 2.5.1.6). Catalysed by S-adenosylmethionine synthetase: spyM18_0604, metK (spyM18_1372).
  Chorismate <=> Anthranilate. Chorismate + Ammonia <=> Anthranilate + Pyruvate + H2O (R00985, EC 4.1.3.27). Catalysed by anthranilate synthase component II: spyM18_2057.
  Chorismate <=> Anthranilate. Chorismate + L-Glutamine <=> Anthranilate + Pyruvate + L-Glutamate (R00986, EC 4.1.3.27). Catalysed by anthranilate synthase component II: spyM18_2057.
  2-Dehydropantoate <=> (R)-Pantoate. (R)-Pantoate + NADP+ <=> 2-Dehydropantoate + NADPH + H+ (R02472, EC 1.1.1.169). Catalysed by 2-dehydropantoate 2-reductase: apbA (spyM18_0911).
  Chorismate <=> Prephenate (R01715, EC 5.4.99.5). Catalysed by chorismate mutase: cm (spyM18_0789).
  trans,trans-Farnesyl diphosphate <=> di-trans,poly-cis-Undecaprenyl diphosphate. trans,trans-Farnesyl diphosphate + 8 Isopentenyl diphosphate <=> di-trans,poly-cis-Undecaprenyl diphosphate + 8 Diphosphate (R06447, EC 2.5.1.31). Catalysed by undecaprenyl diphosphate synthase: uppS (spyM18_2033).
  Acyl-carrier protein + Malonyl-CoA <=> Malonyl-[acyl-carrier protein]. Malonyl-CoA + Acyl-carrier protein <=> CoA + Malonyl-[acyl-carrier protein] (R01626, EC 2.3.1.39). Catalysed by [acyl-carrier-protein] S-malonyltransferase: spyM18_1822.
  Acetyl-CoA <=> Malonyl-CoA. ATP + Acetyl-CoA + HCO3- <=> ADP + Orthophosphate + Malonyl-CoA (R00742, EC 6.4.1.2). Catalysed by acetyl-CoA carboxylase, biotin carboxylase subunit: accC (spyM18_1817); acetyl-CoA carboxylase carboxyl transferase subunit alpha: accA (spyM18_1815); acetyl-CoA carboxylase carboxyl transferase subunit beta: accD (spyM18_1816); acetyl-CoA carboxylase biotin carboxyl carrier protein: accB (spyM18_1819).
  cis-beta-D-Glucosyl-2-hydroxycinnamate <=> cis-2-Hydroxycinnamate. cis-beta-D-Glucosyl-2-hydroxycinnamate + H2O <=> cis-2-Hydroxycinnamate + D-Glucose (R04998, EC 3.2.1.21). Catalysed by beta-glucosidase: spyM18_1605.
  Malonyl-CoA <=> Dodecanoyl-[acyl-carrier protein]. Malonyl-CoA + Acetyl-CoA <=> Dodecanoyl-[acyl-carrier protein] (R11671). Catalysed by 3-oxoacyl-[acyl-carrier protein] reductase: spyM18_0483, spyM18_1821; [acyl-carrier-protein] S-malonyltransferase: spyM18_1822.
  Phosphoenolpyruvate + Glycerone <=> Pyruvate + Glycerone phosphate (R01012, EC 2.7.1.121). Catalysed by phosphoenolpyruvate---glycerone phosphotransferase subunit DhaK: spyM18_0585.
  Pyruvate <=> Phosphoenolpyruvate. ATP + Pyruvate <=> ADP + Phosphoenolpyruvate (R00200, EC 2.7.1.40). Catalysed by pyruvate kinase: pyk (spyM18_1230).
  Pyruvate <=> Acetyl-CoA. Pyruvate + CoA + NAD+ <=> Acetyl-CoA + CO2 + NADH + H+ (R00209, EC 1.2.1.104). Catalysed by pyruvate dehydrogenase E1 component subunit alpha: acoA (spyM18_1009); pyruvate dehydrogenase E1 component subunit beta: acoB (spyM18_1010); dihydrolipoyl dehydrogenase: acoL; pyruvate dehydrogenase E2 component (dihydrolipoyllysine-residue acetyltransferase): acoC (spyM18_1011).
  Dimethylallyl diphosphate <=> tRNA containing 6-isopentenyladenosine. Dimethylallyl diphosphate + tRNA adenine <=> Diphosphate + tRNA containing 6-isopentenyladenosine (R01122, EC 2.5.1.75). Catalysed by tRNA dimethylallyltransferase: miaA (spyM18_0978).
  Diacetyl <=> (S)-Acetoin. Diacetyl + NADH + H+ <=> (S)-Acetoin + NAD+ (R09078, EC 1.1.1.304). Catalysed by meso-butanediol dehydrogenase / (S,S)-butanediol dehydrogenase / diacetyl reductase: spyM18_0709.
  L-Valine <=> 3-Methyl-2-oxobutanoic acid. L-Valine + Pyruvate <=> 3-Methyl-2-oxobutanoic acid + L-Alanine (R01215, EC 2.6.1.66). Catalysed by alanine-synthesizing transaminase: spyM18_1849.
  2-Oxoglutarate <=> Succinyl-CoA. 2-Oxoglutarate + CoA + NAD+ <=> Succinyl-CoA + CO2 + NADH + H+ (R08549, EC 1.2.1.105). Catalysed by dihydrolipoyl dehydrogenase: acoL.
  L-Glutamate <=> L-Glutamyl 5-phosphate. ATP + L-Glutamate <=> ADP + L-Glutamyl 5-phosphate (R00239, EC 2.7.2.11). Catalysed by glutamate 5-kinase: proB (spyM18_1681).
  3-Phospho-D-glycerate <=> 3-Phospho-D-glyceroyl phosphate. ATP + 3-Phospho-D-glycerate <=> ADP + 3-Phospho-D-glyceroyl phosphate (R01512, EC 2.7.2.3). Catalysed by phosphoglycerate kinase: pgk (spyM18_1946).
  L-Serine <=> Pyruvate. L-Serine <=> Pyruvate + Ammonia (R00220, EC 4.3.1.17). Catalysed by L-serine dehydratase: spyM18_2224, spyM18_2225.
  L-Cystathionine <=> L-Homocysteine. L-Cystathionine + H2O <=> L-Homocysteine + Ammonia + Pyruvate (R01286, EC 4.4.1.13). Catalysed by cysteine-S-conjugate beta-lyase: spyM18_0170.
  2-Oxo-5-methylthiopentanoic acid <=> Homomethionine. 2-Oxo-5-methylthiopentanoic acid + L-Amino acid <=> Homomethionine + 2-Oxo acid (R08622, EC 2.6.1.-). Catalysed by branched-chain amino acid aminotransferase: ilvE.
  D-Glycerate <=> 2-Phospho-D-glycerate. D-Glycerate + ATP <=> 2-Phospho-D-glycerate + ADP (R08572, EC 2.7.1.165). Catalysed by glycerate 2-kinase: spyM18_1973.
  2-Phospho-D-glycerate <=> Phosphoenolpyruvate. 2-Phospho-D-glycerate <=> Phosphoenolpyruvate + H2O (R00658, EC 4.2.1.11). Catalysed by enolase 1/2/3: eno (spyM18_0798).
  2-Phospho-D-glycerate <=> 3-Phospho-D-glycerate (R01518, EC 5.4.2.11). Catalysed by 2,3-bisphosphoglycerate-dependent phosphoglycerate mutase: spyM18_1439.
  Ammonia <=> Carbamoyl phosphate. ATP + Ammonia + HCO3- <=> ADP + Carbamoyl phosphate + H2O (R00150, EC 2.7.2.2). Catalysed by carbamate kinase: spyM18_1558.
  Ammonia <=> L-Glutamine. L-Glutamine + H2O <=> L-Glutamate + Ammonia (R00256, EC 6.3.5.5). Catalysed by carbamoyl-phosphate synthase large subunit: carB; carbamoyl-phosphate synthase small subunit: carA.
  L-Proline <=> (S)-1-Pyrroline-5-carboxylate. L-Proline + NAD+ <=> (S)-1-Pyrroline-5-carboxylate + NADH + H+ (R01248, EC 1.5.1.2). Catalysed by pyrroline-5-carboxylate reductase: spyM18_0113.
  L-Proline <=> (S)-1-Pyrroline-5-carboxylate. L-Proline + NADP+ <=> (S)-1-Pyrroline-5-carboxylate + NADPH + H+ (R01251, EC 1.5.1.2). Catalysed by pyrroline-5-carboxylate reductase: spyM18_0113.
  ATP + Glycerol <=> ADP + sn-Glycerol 3-phosphate (R00847, EC 2.7.1.30). Catalysed by glycerol kinase: glpK (spyM18_1696).
  Links Glycerol and Glycerone. Glycerol + NAD+ <=> Glycerone + NADH + H+ (R01034, EC 1.1.1.6). Catalysed by glycerol dehydrogenase: gldA (spyM18_2108).
  Phosphatidate <=> CDP-diacylglycerol. CTP + Phosphatidate <=> Diphosphate + CDP-diacylglycerol (R01799, EC 2.7.7.41). Catalysed by phosphatidate cytidylyltransferase: cdsA (spyM18_2032).
  Phosphatidate <=> 1-Acyl-sn-glycerol 3-phosphate. Phosphatidate + CoA <=> 1-Acyl-sn-glycerol 3-phosphate + Acyl-CoA (R02241, EC 2.3.1.51). Catalysed by 1-acyl-sn-glycerol-3-phosphate acyltransferase: spyM18_1418.
  1,2-Diacyl-sn-glycerol <=> Phosphatidate. ATP + 1,2-Diacyl-sn-glycerol <=> ADP + Phosphatidate (R02240, EC 2.7.1.107). Catalysed by diacylglycerol kinase (ATP): spyM18_0811.
  ADP <=> ATP. ATP + NDP <=> ADP + Nucleoside triphosphate (R00331, EC 2.7.4.6). Catalysed by nucleoside-diphosphate kinase: spyM18_0924.
  L-Glutamate 5-semialdehyde <=> L-Glutamyl 5-phosphate. L-Glutamate 5-semialdehyde + Orthophosphate + NADP+ <=> L-Glutamyl 5-phosphate + NADPH + H+ (R03313, EC 1.2.1.41). Catalysed by glutamate-5-semialdehyde dehydrogenase: proA (spyM18_1679).
  sn-Glycerol 3-phosphate <=> Glycerone phosphate. sn-Glycerol 3-phosphate + NAD+ <=> Glycerone phosphate + NADH + H+ (R00842, EC 1.1.1.94). Catalysed by glycerol-3-phosphate dehydrogenase (NAD(P)+): gpdA (spyM18_0212).
  sn-Glycerol 3-phosphate <=> Glycerone phosphate. sn-Glycerol 3-phosphate + NADP+ <=> Glycerone phosphate + NADPH + H+ (R00844, EC 1.1.1.94). Catalysed by glycerol-3-phosphate dehydrogenase (NAD(P)+): gpdA.
  sn-Glycerol 3-phosphate <=> Glycerone phosphate. sn-Glycerol 3-phosphate + Oxygen <=> Glycerone phosphate + Hydrogen peroxide (R00846, EC 1.1.3.21). Catalysed by alpha-glycerophosphate oxidase: glpA (spyM18_1695).
  sn-Glycerol 3-phosphate <=> 1-Acyl-sn-glycerol 3-phosphate. Acyl phosphate + sn-Glycerol 3-phosphate <=> 1-Acyl-sn-glycerol 3-phosphate + Orthophosphate (R12241, EC 2.3.1.275). Catalysed by acyl phosphate:glycerol-3-phosphate acyltransferase: spyM18_0966.
  D-Ribulose 5-phosphate <=> D-Xylulose 5-phosphate (R01529, EC 5.1.3.1). Catalysed by ribulose-phosphate 3-epimerase: spyM18_0248.
  D-Fructose 6-phosphate <=> D-Fructose 1,6-bisphosphate. ATP + D-Fructose 6-phosphate <=> ADP + D-Fructose 1,6-bisphosphate (R00756, EC 2.7.1.11). Catalysed by 6-phosphofructokinase 1: pfk (spyM18_1231).
  D-Fructose 1,6-bisphosphate <=> Glycerone phosphate + D-Glyceraldehyde 3-phosphate (R01068, EC 4.1.2.13). Catalysed by fructose-bisphosphate aldolase, class II: spyM18_1954.
  D-Glyceraldehyde 3-phosphate <=> Glycerone phosphate (R01015, EC 5.3.1.1). Catalysed by triosephosphate isomerase (TIM): tpiA (spyM18_0680).
  D-Glyceraldehyde 3-phosphate <=> 3-Phospho-D-glyceroyl phosphate. D-Glyceraldehyde 3-phosphate + Orthophosphate + NAD+ <=> 3-Phospho-D-glyceroyl phosphate + NADH + H+ (R01061, EC 1.2.1.12). Catalysed by glyceraldehyde 3-phosphate dehydrogenase (phosphorylating): gapA (spyM18_0261).
  D-Glyceraldehyde 3-phosphate + D-Fructose 6-phosphate <=> D-Erythrose 4-phosphate + D-Xylulose 5-phosphate. D-Fructose 6-phosphate + D-Glyceraldehyde 3-phosphate <=> D-Erythrose 4-phosphate + D-Xylulose 5-phosphate (R01067, EC 2.2.1.1). Catalysed by transketolase: spyM18_1687.
  D-Glyceraldehyde 3-phosphate + Sedoheptulose 7-phosphate <=> D-Xylulose 5-phosphate + D-Ribose 5-phosphate. Sedoheptulose 7-phosphate + D-Glyceraldehyde 3-phosphate <=> D-Ribose 5-phosphate + D-Xylulose 5-phosphate (R01641, EC 2.2.1.1). Catalysed by transketolase: spyM18_1687.
  D-Ribose 5-phosphate <=> 5-Phospho-alpha-D-ribose 1-diphosphate. ATP + D-Ribose 5-phosphate <=> AMP + 5-Phospho-alpha-D-ribose 1-diphosphate (R01049, EC 2.7.6.1). Catalysed by ribose-phosphate pyrophosphokinase: prsA (spyM18_0021), prsA (spyM18_1084).
  D-Ribose 5-phosphate <=> D-Ribulose 5-phosphate (R01056, EC 5.3.1.6). Catalysed by ribose 5-phosphate isomerase A: rpiA (spyM18_0950).
  D-Glyceraldehyde 3-phosphate + Sedoheptulose 7-phosphate <=> D-Erythrose 4-phosphate + D-Fructose 6-phosphate. Sedoheptulose 7-phosphate + D-Glyceraldehyde 3-phosphate <=> D-Erythrose 4-phosphate + D-Fructose 6-phosphate (R08575, EC 2.2.1.2). Catalysed by transaldolase: spyM18_1689, spyM18_2015.
  2-Oxoadipate <=> Glutaryl-CoA. 2-Oxoadipate + CoA + NAD+ <=> Glutaryl-CoA + CO2 + NADH + H+ (R01933, EC 1.2.1.-). Catalysed by dihydrolipoyl dehydrogenase: acoL.
  L-Arginine <=> L-Citrulline. L-Arginine + H2O <=> L-Citrulline + Ammonia (R00552, EC 3.5.3.6). Catalysed by arginine deiminase: arcA (spyM18_1564).
  D-Glucose 1-phosphate <=> alpha-D-Glucose 6-phosphate (R00959, EC 5.4.2.2). Catalysed by phosphoglucomutase: spyM18_1176.
  alpha-D-Glucose 6-phosphate <=> beta-D-Glucose 6-phosphate (R02739, EC 5.3.1.9). Catalysed by glucose-6-phosphate isomerase: pgi (spyM18_0204).
  alpha-D-Glucose 6-phosphate <=> beta-D-Fructose 6-phosphate (R02740, EC 5.3.1.9). Catalysed by glucose-6-phosphate isomerase: pgi.
  alpha-D-Glucose 6-phosphate <=> D-Fructose 6-phosphate (R13199, EC 5.3.1.9). Catalysed by glucose-6-phosphate isomerase: pgi.
  D-Glucose 1-phosphate <=> D-Glucose 6-phosphate (R08639, EC 5.4.2.2). Catalysed by phosphoglucomutase: spyM18_1176.
  D-Glucose 6-phosphate <=> D-Glucose. ATP + D-Glucose <=> ADP + D-Glucose 6-phosphate (R00299, EC 2.7.1.2). Catalysed by glucokinase: spyM18_1546.
  D-Glucose 6-phosphate <=> D-Fructose 6-phosphate (R00771, EC 5.3.1.9). Catalysed by glucose-6-phosphate isomerase: pgi.
  1D-myo-Inositol 3-phosphate <=> myo-Inositol. 1D-myo-Inositol 3-phosphate + H2O <=> myo-Inositol + Orthophosphate (R01187, EC 3.1.3.25). Catalysed by myo-inositol-1(or 4)-monophosphatase: spyM18_1196.
  Starch <=> D-Glucose 1-phosphate. Starch + Orthophosphate <=> Amylose + D-Glucose 1-phosphate (R02111, EC 2.4.1.1). Catalysed by glycogen phosphorylase: glgP (spyM18_1311); 4-alpha-glucanotransferase: malQ (spyM18_1312).
  Aminofructose 6-phosphate <=> Iminoerythrose 4-phosphate. Aminofructose 6-phosphate + D-Ribose 5-phosphate <=> Iminoerythrose 4-phosphate + Sedoheptulose 7-phosphate (R06590, EC 2.2.1.1). Catalysed by transketolase: spyM18_1687.
  AMP <=> ADP. ATP + AMP <=> 2 ADP (R00127, EC 2.7.4.3). Catalysed by adenylate kinase: adk (spyM18_0074).
  IMP <=> 1-(5'-Phosphoribosyl)-5-formamido-4-imidazolecarboxamide. IMP + H2O <=> 1-(5'-Phosphoribosyl)-5-formamido-4-imidazolecarboxamide (R01127, EC 3.5.4.10). Catalysed by phosphoribosylaminoimidazolecarboxamide formyltransferase / IMP cyclohydrolase: purH (spyM18_0030).
  IMP <=> Xanthosine 5'-phosphate. IMP + NAD+ + H2O <=> Xanthosine 5'-phosphate + NADH + H+ (R01130, EC 1.1.1.205). Catalysed by IMP dehydrogenase: impd (spyM18_2244).
  Xanthosine 5'-phosphate <=> Xanthine. Xanthosine 5'-phosphate + Diphosphate <=> Xanthine + 5-Phospho-alpha-D-ribose 1-diphosphate (R02142, EC 2.4.2.22, 2.4.2.8). Catalysed by hypoxanthine phosphoribosyltransferase: hpt (spyM18_0013); xanthine phosphoribosyltransferase: xpt (spyM18_1096).
  Xanthosine 5'-phosphate <=> Xanthosine. Xanthosine 5'-phosphate + H2O <=> Xanthosine + Orthophosphate (R02719, EC 3.1.3.5). Catalysed by 5'-nucleotidase: spyM18_0933.
  Xanthosine <=> Xanthine. Xanthosine + Orthophosphate <=> Xanthine + alpha-D-Ribose 1-phosphate (R02297, EC 2.4.2.1). Catalysed by purine-nucleoside phosphorylase: pnp (spyM18_0953); purine-nucleoside phosphorylase: deoD (spyM18_0955).
  L-Asparagine <=> L-Aspartate. ATP + L-Aspartate + Ammonia <=> AMP + Diphosphate + L-Asparagine (R00483, EC 6.3.1.1). Catalysed by aspartate--ammonia ligase: spyM18_1556.
  L-Asparagine <=> L-Aspartate. L-Asparagine + H2O <=> L-Aspartate + Ammonia (R00485, EC 3.5.1.1). Catalysed by L-asparaginase: spyM18_1853.
  (S)-Lactate <=> Pyruvate. (S)-Lactate + NAD+ <=> Pyruvate + NADH + H+ (R00703, EC 1.1.1.27). Catalysed by L-lactate dehydrogenase: ldh (spyM18_1111).
  Ethanol <=> Acetaldehyde. Ethanol + NAD+ <=> Acetaldehyde + NADH + H+ (R00754, EC 1.1.1.1). Catalysed by acetaldehyde dehydrogenase / alcohol dehydrogenase: adhE (spyM18_0043); alcohol dehydrogenase, propanol-preferring: adhP (spyM18_0045).
  5-Phosphoribosylamine <=> 5-Phospho-alpha-D-ribose 1-diphosphate. 5-Phosphoribosylamine + Diphosphate + L-Glutamate <=> L-Glutamine + 5-Phospho-alpha-D-ribose 1-diphosphate + H2O (R01072, EC 2.4.2.14). Catalysed by amidophosphoribosyltransferase: purF (spyM18_0027).
  L-Leucine <=> 4-Methyl-2-oxopentanoate. L-Leucine + 2-Oxoglutarate <=> 4-Methyl-2-oxopentanoate + L-Glutamate (R01090, EC 2.6.1.42). Catalysed by branched-chain amino acid aminotransferase: ilvE.
  beta-D-Glucose <=> beta-D-Glucose 6-phosphate. ATP + beta-D-Glucose <=> ADP + beta-D-Glucose 6-phosphate (R01600, EC 2.7.1.2). Catalysed by glucokinase: spyM18_1546.
  Apo-[acyl-carrier protein] <=> Acyl-carrier protein. CoA + Apo-[acyl-carrier protein] <=> Adenosine 3',5'-bisphosphate + Acyl-carrier protein (R01625, EC 2.7.8.7). Catalysed by holo-[acyl-carrier protein] synthase: acpS (spyM18_1872).
  alpha-D-Glucose <=> alpha-D-Glucose 6-phosphate. ATP + alpha-D-Glucose <=> ADP + alpha-D-Glucose 6-phosphate (R01786, EC 2.7.1.2). Catalysed by glucokinase: spyM18_1546.
  Prunasin <=> Mandelonitrile. Prunasin + H2O <=> Mandelonitrile + D-Glucose (R02558, EC 3.2.1.21). Catalysed by beta-glucosidase: spyM18_1605.
  (R,R)-Butane-2,3-diol <=> (R)-Acetoin. (R,R)-Butane-2,3-diol + NAD+ <=> (R)-Acetoin + NADH + H+ (R02946, EC 1.1.1.4). Catalysed by meso-butanediol dehydrogenase / (S,S)-butanediol dehydrogenase / diacetyl reductase: spyM18_0709.
  Prunasin <=> Amygdalin. Prunasin + D-Glucose <=> Amygdalin + H2O (R02985, EC 3.2.1.21). Catalysed by beta-glucosidase: spyM18_1605.
  (S,S)-Butane-2,3-diol <=> (S)-Acetoin. (S,S)-Butane-2,3-diol + NAD+ <=> (S)-Acetoin + NADH + H+ (R03707, EC 1.1.1.76). Catalysed by meso-butanediol dehydrogenase / (S,S)-butanediol dehydrogenase / diacetyl reductase: spyM18_0709.
  5-Phosphoribosylamine <=> 5'-Phosphoribosylglycinamide. ATP + 5-Phosphoribosylamine + Glycine <=> ADP + Orthophosphate + 5'-Phosphoribosylglycinamide (R04144, EC 6.3.4.13). Catalysed by phosphoribosylamine---glycine ligase: purD (spyM18_0032).
  5'-Phosphoribosylglycinamide <=> 5'-Phosphoribosyl-N-formylglycinamide. 10-Formyltetrahydrofolate + 5'-Phosphoribosylglycinamide <=> Tetrahydrofolate + 5'-Phosphoribosyl-N-formylglycinamide (R04325, EC 2.1.2.2). Catalysed by phosphoribosylglycinamide formyltransferase 1: purN (spyM18_0029).
  5'-Phosphoribosyl-N-formylglycinamide <=> 2-(Formamido)-N1-(5'-phosphoribosyl)acetamidine. ATP + 5'-Phosphoribosyl-N-formylglycinamide + L-Glutamine + H2O <=> ADP + Orthophosphate + 2-(Formamido)-N1-(5'-phosphoribosyl)acetamidine + L-Glutamate (R04463, EC 6.3.5.3). Catalysed by phosphoribosylformylglycinamidine synthase: purL (spyM18_0026).
  2-(Formamido)-N1-(5'-phosphoribosyl)acetamidine <=> Aminoimidazole ribotide. ATP + 2-(Formamido)-N1-(5'-phosphoribosyl)acetamidine <=> ADP + Orthophosphate + Aminoimidazole ribotide (R04208, EC 6.3.3.1). Catalysed by phosphoribosylformylglycinamidine cyclo-ligase: purM (spyM18_0028).
  Aminoimidazole ribotide <=> 5-Carboxyamino-1-(5-phospho-D-ribosyl)imidazole. ATP + Aminoimidazole ribotide + HCO3- <=> ADP + Orthophosphate + 5-Carboxyamino-1-(5-phospho-D-ribosyl)imidazole (R07404, EC 6.3.4.18). Catalysed by 5-(carboxyamino)imidazole ribonucleotide synthase: purK (spyM18_0034).
  5-Carboxyamino-1-(5-phospho-D-ribosyl)imidazole <=> 1-(5-Phospho-D-ribosyl)-5-amino-4-imidazolecarboxylate (R07405, EC 5.4.99.18). Catalysed by 5-(carboxyamino)imidazole ribonucleotide mutase: purE (spyM18_0033).
  1-(5-Phospho-D-ribosyl)-5-amino-4-imidazolecarboxylate <=> 1-(5'-Phosphoribosyl)-5-amino-4-(N-succinocarboxamide)-imidazole. ATP + 1-(5-Phospho-D-ribosyl)-5-amino-4-imidazolecarboxylate + L-Aspartate <=> ADP + Orthophosphate + 1-(5'-Phosphoribosyl)-5-amino-4-(N-succinocarboxamide)-imidazole (R04591, EC 6.3.2.6). Catalysed by phosphoribosylaminoimidazole-succinocarboxamide synthase: purC (spyM18_0025).
  1-(5'-Phosphoribosyl)-5-amino-4-(N-succinocarboxamide)-imidazole <=> 1-(5'-Phosphoribosyl)-5-amino-4-imidazolecarboxamide. 1-(5'-Phosphoribosyl)-5-amino-4-(N-succinocarboxamide)-imidazole <=> Fumarate + 1-(5'-Phosphoribosyl)-5-amino-4-imidazolecarboxamide (R04559, EC 4.3.2.2). Catalysed by adenylosuccinate lyase: purB (spyM18_0037).
  1-(5'-Phosphoribosyl)-5-amino-4-imidazolecarboxamide <=> 1-(5'-Phosphoribosyl)-5-formamido-4-imidazolecarboxamide. 10-Formyltetrahydrofolate + 1-(5'-Phosphoribosyl)-5-amino-4-imidazolecarboxamide <=> Tetrahydrofolate + 1-(5'-Phosphoribosyl)-5-formamido-4-imidazolecarboxamide (R04560, EC 2.1.2.3). Catalysed by phosphoribosylaminoimidazolecarboxamide formyltransferase / IMP cyclohydrolase: purH.
  meso-2,3-Butanediol <=> (R)-Acetoin. meso-2,3-Butanediol + NAD+ <=> (R)-Acetoin + NADH + H+ (R10505, EC 1.1.1.-). Catalysed by meso-butanediol dehydrogenase / (S,S)-butanediol dehydrogenase / diacetyl reductase: spyM18_0709.
  Links Sinigrin and Sinigrin-6-phosphate. Sinigrin + Protein N(pi)-phospho-L-histidine <=> Sinigrin-6-phosphate + Protein histidine (R13791, EC 2.7.1.-). Catalysed by beta-glucoside PTS system EIICBA component: spyM18_0641.
  UDP-glucose <=> D-Glucose 1-phosphate. UTP + D-Glucose 1-phosphate <=> Diphosphate + UDP-glucose (R00289, EC 2.7.7.9). Catalysed by UTP--glucose-1-phosphate uridylyltransferase: hasC2 (spyM18_0210), hasC (spyM18_2240).
  D-Fructose <=> D-Fructose 6-phosphate. ATP + D-Fructose <=> ADP + D-Fructose 6-phosphate (R00760, EC 2.7.1.4). Catalysed by fructokinase: spyM18_1877.
  Sucrose <=> D-Fructose. Sucrose + H2O <=> D-Fructose + D-Glucose (R00801, EC 3.2.1.26). Catalysed by beta-fructofuranosidase: spyM18_1882.
  Enzyme N6-(dihydrolipoyl)lysine + NAD+ <=> Enzyme N6-(lipoyl)lysine + NADH + H+ (R07618, EC 1.8.1.4). Catalysed by dihydrolipoyl dehydrogenase: acoL.
  Sinigrin-6-phosphate + H2O <=> Allyl isothiocyanate + Sulfate + D-Glucose 6-phosphate (R13792, EC 3.2.1.86). Catalysed by 6-phospho-beta-glucosidase: spyM18_0642, bglA (spyM18_1338).

[Other genes on the map]
  spyM18_0023: putative fatty acid/phospholipid synthesis protein [K03621; EC 2.3.1.274]

This pathway is Biosynthesis of secondary metabolites - Streptococcus pyogenes MGAS8232 (serotype M18).
KEGG pathway spm01110
Class: Pathway map

[Modules complete in this genome]
  Cysteine biosynthesis, serine => cysteine (M00021)
  Shikimate pathway, phosphoenolpyruvate + erythrose-4P => chorismate (M00022)
  C10-C20 isoprenoid biosynthesis, bacteria (M00364)
  dTDP-L-Rha biosynthesis, Glc-1P => dTDP-L-Rha (M00793)
